Reactions with no subsystem in an organism or community that the file does not name (part 5 of 5)
Subsystem of bin_001 (David-Lee86/min-com-choc), a genome-scale metabolic model of an organism or community that the file does not name. It holds 835 reactions and 541 genes.

- ATP + 2-methylbutanoate + CoA → diphosphate + AMP + (2S)-2-methylbutanoyl-CoA in the cytosol. RXN-18448, encoded by bin_001_contig3_485655_487577_-.
- (2R,3S,4S)-leucopelargonidin + NADP+ ⇌ (+)-dihydrokaempferol + NADPH + H+ in the cytosol. cis-3,4-leucopelargonidin:NADP+ 4-oxidoreductase, encoded by bin_001_contig18_61234_62235_+.
- 2 S-adenosyl-L-methionine + uroporphyrinogen-III → 2 S-adenosyl-L-homocysteine + precorrin-2 + H+ in the cytosol. S-Adenosyl-L-methionine:uroporphyrin-III C-methyltransferase, encoded by (bin_001_contig3_468728_469777_-) or (bin_001_contig3_468381_468755_-) or (bin_001_contig22_251455_251853_-).
- an oxidized [NapC protein] [extracellular] + e- [cytosol] → a reduced [NapC protein] [extracellular]. RXN-18581, no gene assigned.
- 5-(methylsulfanyl)-2,3-dioxopentyl 1-phosphate + H2O → H+ + 1,2-dihydroxy-5-(methylsulfanyl)pent-1-en-3-one + phosphate in the cytosol. 5-(Methylthio)-2,3-dioxopentyl-phosphate phosphohydrolase, encoded by bin_001_contig6_77797_78492_-.
- (2R,3S,4S)-leucodelphinidin + NADP+ ⇌ (+)-dihydromyricetin + NADPH + 2 H+ in the cytosol. leucodelphinidin:NADP+ 4-oxidoreductase, encoded by bin_001_contig18_61234_62235_+.
- ATP + isobutanoate + CoA → diphosphate + AMP + isobutanoyl-CoA in the cytosol. RXN-18447, encoded by bin_001_contig3_485655_487577_-.
- (2R,3S,4S)-leucocyanidin + NADP+ ⇌ (+)-taxifolin + NADPH + 2 H+ in the cytosol. leucocyanidin:NADP+ 4-oxidoreductase, encoded by bin_001_contig18_61234_62235_+.
- S-(6-hydroxy-4-methylhexan-4-yl)-L-cysteine + H2O → 3-methyl-3-sulfanylhexan-1-ol + pyruvate + ammonium in the cytosol. RXN-19544, encoded by bin_001_contig8_267618_268844_-.
- S-(6-hydroxy-4-methylhexan-4-yl)-L-cysteine → 2-aminoprop-2-enoate + 3-methyl-3-sulfanylhexan-1-ol in the cytosol. RXN-19545, no gene assigned.
- 2-aminoprop-2-enoate + H2O → pyruvate + ammonium in the cytosol. 2-Aminoacrylate aminohydrolase, no gene assigned.
- an L-cysteine-S-conjugate ⇌ a thiol + 2-aminoprop-2-enoate in the cytosol. RXN-15582, no gene assigned.
- 2 H+ [cytosol] → 2 H+ [extracellular]. TRANS-RXN-218.cd, no gene assigned.
- ATP + 3-methylbutanoate + CoA → diphosphate + AMP + 3-methylbutanoyl-CoA in the cytosol. RXN-18446, encoded by bin_001_contig3_485655_487577_-.
- felinine + H2O → 3-methyl-3-sulfanylbutan-1-ol + pyruvate + ammonium in the cytosol. RXN-19547, encoded by bin_001_contig8_267618_268844_-.
- an oxidized c-type cytochrome [extracellular] + e- [cytosol] → a reduced c-type cytochrome [extracellular]. RXN-15815, no gene assigned.
- felinine → 3-methyl-3-sulfanylbutan-1-ol + 2-aminoprop-2-enoate in the cytosol. RXN-19546, no gene assigned.
- an exposed unphosphorylated, (α-1,6)-branched malto-oligosaccharide tail on amylopectin + H2O → amylopectin + a linear malto-oligosaccharide in the cytosol. RXN-12280, encoded by bin_001_contig3_482667_484802_+.
- S-fenclorimyl-L-cysteine + H2O → 6-chloro-2-phenyl-4-sulfanylpyrimidine + pyruvate + ammonium in the cytosol. RXN-19583, encoded by bin_001_contig8_267618_268844_-.
- roseoflavin + ATP → roseoflavin 5'-phosphate + ADP + H+ in the cytosol. RXN-18510, encoded by bin_001_contig6_76877_77800_-.
- roseoflavin 5'-phosphate + ATP + H+ → roseoflavin adenine dinucleotide + diphosphate in the cytosol. RXN-18511, encoded by bin_001_contig6_76877_77800_-.
- a (2R,3R)-dihydroflavonol + NADPH + H+ → a (2R,3S,4S)-leucoanthocyanidin + NADP+ in the cytosol. RXN-17678, encoded by bin_001_contig18_61234_62235_+.
- a (1,4)-α-glucan containing a (1→6)-α-D-glucan branch + H2O → 2 a (1→4)-α-D-glucan in the cytosol. RXN-12384, encoded by bin_001_contig3_482667_484802_+.
- a (1→4)-α-D-glucan → starch in the cytosol. (1->4)-alpha-D-glucan:(1->4)-alpha-D-glucan 6-alpha-D-[(1->4)-alpha-D-glucano]-transferase, encoded by (bin_001_contig3_478552_480168_-) or (bin_001_contig3_480179_480787_-).
- a (1→4)-α-D-glucan → a (1,6)-α-D-glucosyl-(1,4)-α-glucan in the cytosol. RXN-14371, encoded by (bin_001_contig3_478552_480168_-) or (bin_001_contig3_480179_480787_-).
- a (1,6)-α-D-glucosyl-(1,4)-α-glucan + H2O → a malto-oligosaccharide + a (1,6)-α-D-glucosyl-(1,4)-α-glucan in the cytosol. RXN-14380, encoded by bin_001_contig3_482667_484802_+.
- a (1→4)-α-D-glucan → a GlgE-glycogen in the cytosol. RXN-18777, encoded by (bin_001_contig3_478552_480168_-) or (bin_001_contig3_480179_480787_-).
- S-fenclorimyl-L-cysteine → 2-aminoprop-2-enoate + 6-chloro-2-phenyl-4-sulfanylpyrimidine in the cytosol. RXN-19584, no gene assigned.
- S-(5-hydroxypentan-3-yl)-L-cysteine + H2O → 3-sulfanylpentan-1-ol + pyruvate + ammonium in the cytosol. RXN-19554, encoded by bin_001_contig8_267618_268844_-.
- S-(5-hydroxypentan-3-yl)-L-cysteine → 2-aminoprop-2-enoate + 3-sulfanylpentan-1-ol in the cytosol. RXN-19553, no gene assigned.
- a [prolipoprotein]-S-1,2-diacyl-sn-glyceryl-L-cysteine + H2O ⇌ an (S-diacyl-sn-glyceryl)-L-cysteinyl-[apolipoprotein] + a lipoprotein signal peptide in the cytosol. RXN-17362, encoded by bin_001_contig6_72943_73434_-.
- an S-alkyl-L-cysteine + H2O → an alkyl-thiol + pyruvate + ammonium in the cytosol. S-alkyl-L-cysteinase, encoded by bin_001_contig8_267618_268844_-.
- an S-alkyl-L-cysteine → an alkyl-thiol + 2-aminoprop-2-enoate in the cytosol. RXN-15577, no gene assigned.
- α-amylose → amylopectin in the cytosol. RXN-14372, encoded by (bin_001_contig3_478552_480168_-) or (bin_001_contig3_480179_480787_-).
- S-benzyl-L-cysteine + H2O → benzyl thiol + pyruvate + ammonium in the cytosol. RXN-19560, encoded by bin_001_contig8_267618_268844_-.
- S-benzyl-L-cysteine → 2-aminoprop-2-enoate + benzyl thiol in the cytosol. RXN-19559, no gene assigned.
- S-(1-hydroxyhexan-3-yl)-L-cysteine + H2O → 3-sulfanylhexan-1-ol + pyruvate + ammonium in the cytosol. RXN-19550, encoded by bin_001_contig8_267618_268844_-.
- S-(1-hydroxyhexan-3-yl)-L-cysteine → 2-aminoprop-2-enoate + 3-sulfanylhexan-1-ol in the cytosol. RXN-19548, no gene assigned.
- caldariellaquinone + 2 H+ + 2 e- → caldariellaquinol in the cytosol. RXN-14451, no gene assigned.
- an N10-formyltetrahydrofolate + an L-methionyl-[initiator tRNAMet] ⇌ a tetrahydrofolate + an N-formyl-L-methionyl-[initiator tRNAmet] + H+ in the cytosol. 10-formyltetrahydrofolate:L-methionyl-tRNA N-formyltransferase, encoded by bin_001_contig9_291601_292230_-.
- S-(4-hydroxy-2-methylpentan-2-yl)-L-cysteine → 2-aminoprop-2-enoate + 4-methyl-4-sulfanylpentan-2-ol in the cytosol. RXN-19555, no gene assigned.
- S-(4-hydroxy-2-methylpentan-2-yl)-L-cysteine + H2O → 4-methyl-4-sulfanylpentan-2-ol + pyruvate + ammonium in the cytosol. RXN-19556, encoded by bin_001_contig8_267618_268844_-.
- a uridine38-40 in tRNA → a pseudouridine38-40 in tRNA in the cytosol. PSUI, encoded by bin_001_contig9_290820_291404_-.
- S-(2-hydroxyacyl)glutathione + H2O → glutathione + a 2-hydroxy carboxylate + H+ in the cytosol. RXN-7919, encoded by bin_001_contig4_73811_74530_-.
- an L-cysteine-S-conjugate + H2O → a thiol + pyruvate + ammonium in the cytosol. L-cysteine-S-conjugate thiol-lyase (deaminating), encoded by bin_001_contig8_267618_268844_-.
- L-cystathionine + H2O → L-homocysteine + pyruvate + ammonium in the cytosol. Beta-cystathionase, encoded by bin_001_contig8_267618_268844_-.
- methylcob(III)alamin-[methionine synthase] + L-homocysteine → cob(I)alamin-[methionine synthase] + L-methionine + H+ in the cytosol. RXN-21538, no gene assigned.
- a 5-methyltetrahydrofolate + cob(I)alamin-[methionine synthase] + H+ → a tetrahydrofolate + methylcob(III)alamin-[methionine synthase] in the cytosol. RXN-21539, no gene assigned.
- L-cystathionine → 2-aminoprop-2-enoate + L-homocysteine in the cytosol. RXN-15131, no gene assigned.
- S-ethyl-L-cysteine → 2-aminoprop-2-enoate + ethanethiol in the cytosol. RXN-19561, no gene assigned.
- S-ethyl-L-cysteine + H2O → ethanethiol + pyruvate + ammonium in the cytosol. RXN-19562, encoded by bin_001_contig8_267618_268844_-.
- L-selenocystathionine + H2O → seleno-L-homocysteine + pyruvate + ammonium in the cytosol. Selenocystathionine L-homocysteine-lyase (deaminating), encoded by bin_001_contig8_267618_268844_-.
- L-selenocystathionine → 2-aminoprop-2-enoate + seleno-L-homocysteine in the cytosol. RXN-15137, no gene assigned.
- UDP-N-acetyl-α-D-glucosamine + a (3R)-3-hydroxydecanoyl-[acp] → UDP-3-O-[(3R)-3-hydroxydecanoyl]-N-acetyl-α-D-glucosamine + a soluble [acyl-carrier protein] in the cytosol. RXN-20789, encoded by bin_001_contig9_280014_280877_+.
- UDP-3-O-[(3R)-3-hydroxydecanoyl]-N-acetyl-α-D-glucosamine + H2O → UDP-3-O-[(3R)-3-hydroxydecanoyl]-α-D-glucosamine + acetate in the cytosol. RXN-20788, encoded by bin_001_contig8_381449_382450_+.
- a (3R)-3-hydroxydodecanoyl-[acp] + UDP-3-O-[(3R)-3-hydroxydecanoyl]-α-D-glucosamine → UDP-2-N-[(3R)-3-hydroxydodecanoyl]-3-O-[(3R)-3-hydroxydecanoyl]-α-D-glucosamine + a soluble [acyl-carrier protein] + H+ in the cytosol. RXN-20787, encoded by bin_001_contig9_278295_279362_+.
- lipid X (P. putida) + UDP-2-N-[(3R)-3-hydroxydodecanoyl]-3-O-[(3R)-3-hydroxydecanoyl]-α-D-glucosamine → lipid A disaccharide (P. putida) + UDP + H+ in the cytosol. RXN-20785, encoded by bin_001_contig4_50361_51509_-.
- lipid A disaccharide (P. putida) + ATP → lipid IVA (P. putida) + ADP + H+ in the cytosol. RXN-20784, encoded by bin_001_contig22_114928_115914_+.
- S-(4-hydroxy-3-methylbutan-2-yl)-L-cysteine + H2O → 2-methyl-3-sulfanylbutan-1-ol + pyruvate + ammonium in the cytosol. RXN-19552, encoded by bin_001_contig8_267618_268844_-.
- a reduced factor 420 + NADP+ ⇌ an oxidized factor 420 + NADPH + H+ in the cytosol. 8-OH-5dFl:NADPH oxidoreductase, encoded by (bin_001_contig6_49457_49720_-) or (bin_001_contig6_49009_49452_-).
- S-(4-hydroxy-3-methylbutan-2-yl)-L-cysteine → 2-aminoprop-2-enoate + 2-methyl-3-sulfanylbutan-1-ol in the cytosol. RXN-19551, no gene assigned.
- (3R)-3-hydroxyhexadecanoyl-[acp] + UDP-N-acetyl-α-D-glucosamine → UDP-3-O-[(3R)-3-hydroxyhexanoyl]-N-acetyl-α-D-glucosamine + a soluble [acyl-carrier protein] in the cytosol. RXN-22246, encoded by bin_001_contig9_280014_280877_+.
- UDP-3-O-[(3R)-3-hydroxyhexanoyl]-N-acetyl-α-D-glucosamine + H2O → UDP-3-O-[(3R)-3-hydroxy-hexadecanoyl]-α-D-glucosamine + acetate in the cytosol. RXN-22247, encoded by bin_001_contig8_381449_382450_+.
- a (3R)-3-hydroxyoctadecanoyl-[acp] + UDP-3-O-[(3R)-3-hydroxy-hexadecanoyl]-α-D-glucosamine → UDP-2-N-[(3R)-3-hydroxyoctadecanoyl]-3-O-[(3R)-3-hydroxyhexadecanoyl]-α-D-glucosamine + a soluble [acyl-carrier protein] + H+ in the cytosol. RXNI-27, encoded by bin_001_contig9_278295_279362_+.
- lipid X (H. pylori) + UDP-2-N-[(3R)-3-hydroxyoctadecanoyl]-3-O-[(3R)-3-hydroxyhexadecanoyl]-α-D-glucosamine → lipid A disaccharide (H. pylori) + UDP + H+ in the cytosol. RXN2DNV-2, encoded by bin_001_contig4_50361_51509_-.
- lipid A disaccharide (H. pylori) + ATP → lipid IVA (H. pylori) + ADP + H+ in the cytosol. RXN2DNV-3, encoded by bin_001_contig22_114928_115914_+.
- a (3R)-3-hydroxy-15-methylhexanoyl-[acp] + UDP-3-O-[(3R)-3-hydroxy-hexadecanoyl]-α-D-glucosamine → UDP-2-N-[(3R)-3-hydroxy-16-methylhexadecanoyl]-3-O-[(3R)-3-hydroxyhexadecanoyl]-α-D-glucosamine + a soluble [acyl-carrier protein] + H+ in the cytosol. RXN-22245, encoded by bin_001_contig9_278295_279362_+.
- a phosphatidylglycerol + an L-lysyl-[tRNALys] → 3-O-L-lysyl-1-O-phosphatidylglycerol + a tRNALys in the cytosol. L-lysyl-tRNA:phosphatidylglycerol 3-O-lysyltransferase, encoded by bin_001_contig22_228309_230432_-.
- L-djenkolate + H2O → S-(sulfanylmethyl)-L-cysteine + pyruvate + ammonium in the cytosol. RXN-18212, encoded by bin_001_contig8_267618_268844_-.
- UDP-N-acetyl-α-D-glucosamine + a (3R)-3-hydroxy-13-methyltetradecanoyl-[acp] → UDP-3-O-[(3R)-3-hydroxy-13-methyltetradecanoyl]-N-acetyl-α-D-glucosamine + a soluble [acyl-carrier protein] in the cytosol. RXN-22244, encoded by bin_001_contig9_280014_280877_+.
- UDP-3-O-[(3R)-3-hydroxy-13-methyltetradecanoyl]-N-acetyl-α-D-glucosamine + H2O → UDP-3-O-[(3R)-3-hydroxy-13-methyltetradecanoyl]-α-D-glucosamine + acetate in the cytosol. RXN-22242, encoded by bin_001_contig8_381449_382450_+.
- a (3R)-3-hydroxy-15-methylhexanoyl-[acp] + UDP-3-O-[(3R)-3-hydroxy-13-methyltetradecanoyl]-α-D-glucosamine → UDP-2-N-[(3R)-3-hydroxy-15-methylhexadecanoyl]-3-O-[(3R)-3-hydroxy-13-methyltetradecanoyl]-α-D-glucosamine + a soluble [acyl-carrier protein] + H+ in the cytosol. RXN-22241, encoded by bin_001_contig9_278295_279362_+.
- lipid X (P. gingivalis) + UDP-2-N-[(3R)-3-hydroxy-15-methylhexadecanoyl]-3-O-[(3R)-3-hydroxy-13-methyltetradecanoyl]-α-D-glucosamine → lipid A disaccharide (P. gingivalis) + UDP + H+ in the cytosol. RXN-22237, encoded by bin_001_contig4_50361_51509_-.
- lipid A disaccharide (P. gingivalis) + ATP → lipid IVA (P. gingivalis) + ADP + H+ in the cytosol. RXN-22238, encoded by bin_001_contig22_114928_115914_+.
- L-djenkolate → S-(sulfanylmethyl)-L-cysteine + 2-aminoprop-2-enoate in the cytosol. RXN-19582, no gene assigned.
- S-(4-oxo-2-methylpentan-2-yl)-L-cysteine + H2O → 4-methyl-4-sulfanylpentan-2-one + pyruvate + ammonium in the cytosol. RXN-19558, encoded by bin_001_contig8_267618_268844_-.
- S-(4-oxo-2-methylpentan-2-yl)-L-cysteine → 2-aminoprop-2-enoate + 4-methyl-4-sulfanylpentan-2-one in the cytosol. RXN-19557, no gene assigned.
- H+ [cytosol] → H+ [extracellular]. proton transport via diffusion (extracellular to periplasm), no gene assigned.
- a peptide with an N-terminal Xaa-L-proline + H2O → a proteinogenic amino acid + a peptide with an N-terminal L-proline + H+ in the cytosol. 3.4.11.1-RXN, encoded by (bin_001_contig8_136028_136510_-) or (bin_001_contig3_400612_402105_-) or (bin_001_contig8_134739_135983_-) or (bin_001_contig22_215951_217345_-).
- 2 ATP + 2 cob(II)alamin-[CblC-CblD complex] + a [reduced flavoprotein] + 2 an apo-["base-off/His-on" B12-enzyme] → 2 a holo-["base-off/His-on" B12-enzyme] + 2 triphosphate + an [oxidized flavoprotein] + 2 a [cyanocobalamin reductase CblC] + 2 a [cobalamin trafficking protein CblD] in the cytosol. RXN-19368, encoded by (bin_001_contig10_35715_36323_-) or (bin_001_contig8_416791_417333_-).
- adenosylcob(III)alamin-[corrinoid adenosyltranferase] + an apo-["base-off/His-on" B12-enzyme] + H+ → a holo-["base-off/His-on" B12-enzyme] + a in the cytosol. RXN-19365, no gene assigned.
- cob(II)alamin-[CblC-CblD complex] + a → cob(II)alamin-[corrinoid adenosyltranferase] + a [cyanocobalamin reductase CblC] + a [cobalamin trafficking protein CblD] in the cytosol. RXN-19349, no gene assigned.
- benzyl alcohol + NADP+ ⇌ benzaldehyde + NADPH + H+ in the cytosol. RXN-22623, encoded by bin_001_contig8_264763_266016_+.
- 2 ATP + 2 cob(II)inamide + a [reduced flavoprotein] → 2 adenosylcobinamide + 2 triphosphate + an [oxidized flavoprotein] + 2 H+ in the cytosol. ATP:cobinamide Cobeta-adenosyltransferase, encoded by (bin_001_contig10_35715_36323_-) or (bin_001_contig8_416791_417333_-).
- GDP-α-D-mannose + a dolichyl phosphate → a dolichyl β-D-mannosyl phosphate + GDP in the cytosol. GDP-Man:DolP mannosyltransferase, encoded by (bin_001_contig3_43974_44552_-) or (bin_001_contig8_333815_334624_-) or (bin_001_contig3_43825_44052_-).
- UDP-N-acetyl-α-D-glucosamine + di-trans,octa-cis-undecaprenyl phosphate → α-D-GlcNAc-PP-Und + UMP in the cytosol. UDP-N-acetylglucosamine:undecaprenylphosphate N-acetylglucosamine -1-phosphate transferase, encoded by bin_001_contig22_214226_215212_+.
- UDP-N-acetyl-α-D-mannosamine + α-D-GlcNAc-PP-Und → β-D-ManNAc-(1→4)-α-D-GlcNAc-PP-Und + UDP + H+ in the cytosol. UDP-N-acetyl-D-mannosamine:N-acetyl-beta-D-, encoded by bin_001_contig12_9412_10161_-.
- α-D-GlcNAc-PP-Und ⇌ α-D-GalNAc-PP-Und in the cytosol. N-acetyl-alpha-D-glucosaminyl-diphospho-ditrans,octacis-undecaprenol 4-epimerase, encoded by bin_001_contig3_527082_528068_+.
- 2 ATP + 2 cob(II)alamin + a [reduced flavoprotein] → 2 adenosylcobalamin + 2 triphosphate + an [oxidized flavoprotein] + 2 H+ in the cytosol. RXN-19335, encoded by (bin_001_contig10_35715_36323_-) or (bin_001_contig8_416791_417333_-).
- β-L-galactose 1-phosphate + H2O → L-galactopyranose + phosphate in the cytosol. RXNQT-4142, encoded by bin_001_contig8_263905_264705_+.
- D-ribose [extracellular] + ATP [cytosol] + H2O [cytosol] → D-ribose [cytosol] + ADP [cytosol] + phosphate [cytosol] + H+ [cytosol]. ribose ABC transporter, encoded by (bin_001_contig18_38263_38952_-) or (bin_001_contig8_448050_449300_-) or (bin_001_contig8_447796_448074_-) or (bin_001_contig9_9057_9254_+) or (bin_001_contig9_7658_9025_+) or (bin_001_contig3_232808_233983_-) or (bin_001_contig8_466545_468101_+) or (bin_001_contig18_37421_37579_-) or (bin_001_contig2_47244_48761_+) or (bin_001_contig3_433310_434611_+) or (bin_001_contig2_42470_44017_-) or (bin_001_contig18_37615_38160_-) or (bin_001_contig3_497910_499352_-).
- β-D-galactofuranose [extracellular] + ATP [cytosol] + H2O [cytosol] → β-D-galactofuranose [cytosol] + ADP [cytosol] + phosphate [cytosol] + H+ [cytosol]. ATP phosphohydrolase (monosaccharide-importing), encoded by (bin_001_contig18_38263_38952_-) or (bin_001_contig8_448050_449300_-) or (bin_001_contig8_447796_448074_-) or (bin_001_contig9_9057_9254_+) or (bin_001_contig9_7658_9025_+) or (bin_001_contig3_232808_233983_-) or (bin_001_contig8_466545_468101_+) or (bin_001_contig18_37421_37579_-) or (bin_001_contig2_47244_48761_+) or (bin_001_contig3_433310_434611_+) or (bin_001_contig2_42470_44017_-) or (bin_001_contig18_37615_38160_-) or (bin_001_contig3_497910_499352_-).
- 2 ATP + 2 cob(II)alamin-[CblC-CblD complex] + a [reduced flavoprotein] + 2 an apo-methylmalonyl-CoA mutase → 2 adenosylcobalamin-[methylmalonyl-CoA mutase] + 2 triphosphate + an [oxidized flavoprotein] + 2 a [cyanocobalamin reductase CblC] + 2 a [cobalamin trafficking protein CblD] in the cytosol. RXN-19369, encoded by (bin_001_contig10_35715_36323_-) or (bin_001_contig8_416791_417333_-).
- α-D-galactofuranose [extracellular] + ATP [cytosol] + H2O [cytosol] → α-D-galactofuranose [cytosol] + phosphate [cytosol] + ADP [cytosol] + H+ [cytosol]. ATP phosphohydrolase (monosaccharide-importing), encoded by (bin_001_contig18_38263_38952_-) or (bin_001_contig8_448050_449300_-) or (bin_001_contig8_447796_448074_-) or (bin_001_contig9_9057_9254_+) or (bin_001_contig9_7658_9025_+) or (bin_001_contig3_232808_233983_-) or (bin_001_contig8_466545_468101_+) or (bin_001_contig18_37421_37579_-) or (bin_001_contig2_47244_48761_+) or (bin_001_contig3_433310_434611_+) or (bin_001_contig2_42470_44017_-) or (bin_001_contig18_37615_38160_-) or (bin_001_contig3_497910_499352_-).
- ATP [cytosol] + H2O [cytosol] + D-xylose [extracellular] → ADP [cytosol] + phosphate [cytosol] + H+ [cytosol] + D-xylose [cytosol]. xylose ABC transporter, encoded by (bin_001_contig18_38263_38952_-) or (bin_001_contig8_448050_449300_-) or (bin_001_contig8_447796_448074_-) or (bin_001_contig9_9057_9254_+) or (bin_001_contig9_7658_9025_+) or (bin_001_contig3_232808_233983_-) or (bin_001_contig8_466545_468101_+) or (bin_001_contig18_37421_37579_-) or (bin_001_contig2_47244_48761_+) or (bin_001_contig3_433310_434611_+) or (bin_001_contig2_42470_44017_-) or (bin_001_contig18_37615_38160_-) or (bin_001_contig3_497910_499352_-).
- D-galactose [extracellular] + ATP [cytosol] + H2O [cytosol] → D-galactose [cytosol] + ADP [cytosol] + phosphate [cytosol] + H+ [cytosol]. D-galactose ABC transporter, encoded by (bin_001_contig18_38263_38952_-) or (bin_001_contig8_448050_449300_-) or (bin_001_contig8_447796_448074_-) or (bin_001_contig9_9057_9254_+) or (bin_001_contig9_7658_9025_+) or (bin_001_contig3_232808_233983_-) or (bin_001_contig8_466545_468101_+) or (bin_001_contig18_37421_37579_-) or (bin_001_contig2_47244_48761_+) or (bin_001_contig3_433310_434611_+) or (bin_001_contig2_42470_44017_-) or (bin_001_contig18_37615_38160_-) or (bin_001_contig3_497910_499352_-).
- adenosylcob(III)alamin-[corrinoid adenosyltranferase] + an apo-methylmalonyl-CoA mutase + H+ → adenosylcobalamin-[methylmalonyl-CoA mutase] + a in the cytosol. RXN-19364, no gene assigned.
- H2O [cytosol] + ATP [cytosol] + L-arabinose [extracellular] → phosphate [cytosol] + ADP [cytosol] + H+ [cytosol] + L-arabinose [cytosol]. ABC-2-RXN, encoded by (bin_001_contig18_38263_38952_-) or (bin_001_contig8_448050_449300_-) or (bin_001_contig8_447796_448074_-) or (bin_001_contig9_9057_9254_+) or (bin_001_contig9_7658_9025_+) or (bin_001_contig3_232808_233983_-) or (bin_001_contig8_466545_468101_+) or (bin_001_contig18_37421_37579_-) or (bin_001_contig2_47244_48761_+) or (bin_001_contig3_433310_434611_+) or (bin_001_contig2_42470_44017_-) or (bin_001_contig18_37615_38160_-) or (bin_001_contig3_497910_499352_-).
- ω-saturated C55 dolichol phosphate + GDP-α-D-mannose ⇌ β-D-mannosyl-(C55 ω-saturated dolichyl phosphate) + GDP in the cytosol. RXN-16602, encoded by (bin_001_contig3_43974_44552_-) or (bin_001_contig8_333815_334624_-) or (bin_001_contig3_43825_44052_-).
- H+ + H2O + dCTP → ammonium + dUTP in the cytosol. dCTP aminohydrolase, encoded by bin_001_contig6_150155_150706_+.
- a hypoxanthine in DNA + H2O → an apurinic site within DNA + hypoxanthine in the cytosol. DNA-deoxyinosine glycosylase, encoded by bin_001_contig9_262270_262839_-.
- CTP + a 2,3,4-saturated 1,2-diacyl-sn-glycerol 3-phosphate + H+ → diphosphate + a CDP-2,3,4-saturated-diacylglycerol in the cytosol. phosphatidate cytidylyltransferase, encoded by (bin_001_contig9_272247_272426_+) or (bin_001_contig9_271735_272199_+).
- CTP + a 1-acyl-2-arachidonoyl-sn-glycerol 3-phosphate + H+ → a CDP-1-acyl-2-arachidonoyl-glycerol + diphosphate in the cytosol. RXN-20524, encoded by (bin_001_contig9_272247_272426_+) or (bin_001_contig9_271735_272199_+).
- a glycogen + H2O → a glycogen + D-glucopyranose in the cytosol. 3.2.1.3-RXN, encoded by bin_001_contig3_413766_415580_+.
- a glucosylated glycogenin ⇌ a glycogen in the cytosol. 1,4-alpha-glucan branching enzyme, encoded by (bin_001_contig3_478552_480168_-) or (bin_001_contig3_480179_480787_-).
- MoO3-molybdopterin cofactor + CTP + H+ → cytidylyl molybdenum cofactor (trioxo) + diphosphate in the cytosol. RXN-21564, encoded by (bin_001_contig3_391413_392327_-) or (bin_001_contig3_391120_391413_-).
- a nucleoside triphosphate + a ribonucleic acid → diphosphate + a ribonucleic acid in the cytosol. DNA-DIRECTED-RNA-POLYMERASE-RXN, encoded by (bin_001_contig16_98951_103126_-) or (bin_001_contig16_94612_98862_-) or (bin_001_contig9_263741_264139_+) or (bin_001_contig16_78142_79161_-).
- ATP + a ribonucleic acid → diphosphate + a ribonucleic acid in the cytosol. ATP:polynucleotide adenylyltransferase, encoded by bin_001_contig16_54501_55700_-.
- a ribonucleic acid + H2O → an [RNA]-3'-ribonucleoside-3'-phosphate + a 5'-hydroxy-ribonucleotide-3'-[RNA] + H+ in the cytosol. Escherichia coli ribonuclease I', encoded by bin_001_contig22_73184_73876_-.
- a ribonucleic acid → an [RNA]-3'-ribonucleoside-2',3'-cyclophosphate + a 5'-hydroxy-ribonucleotide-3'-[RNA] in the cytosol. RXN-19924, no gene assigned.
- an [RNA]-3'-ribonucleoside-2',3'-cyclophosphate + H2O → an [RNA]-3'-ribonucleoside-3'-phosphate + H+ in the cytosol. RXN-17911, no gene assigned.
- an [RNA]-3'-ribonucleoside-2',3'-cyclophosphate + H2O → an [RNA]-3'-ribunucleoside-2'-phosphate + H+ in the cytosol. RXN-15952, encoded by bin_001_contig22_226427_226981_+.
- a ribonucleic acid + phosphate ⇌ a ribonucleic acid + a nucleoside diphosphate in the cytosol. TRNA-NUCLEOTIDYLTRANSFERASE-RXN, encoded by bin_001_contig6_39336_40070_+.
- a single-stranded RNA + phosphate ⇌ a single-stranded RNA + a nucleoside diphosphate in the cytosol. 2.7.7.8-RXN, encoded by bin_001_contig9_86996_89350_+.
- a tRNA precursor + 2 CTP + ATP → a tRNA containing a 3' CCA end + 3 diphosphate in the cytosol. -C-C-A pyrophosphorylase, encoded by bin_001_contig16_54501_55700_-.
- CTP + 2 hydroxyl radical → 5-hydroxy-CTP + H2O in the cytosol. RXN0-7080, no gene assigned.
- chitin + H2O → chitosan + acetate in the cytosol. chitin amidohydrolase, encoded by bin_001_contig22_173821_174714_-.
- a fructan + H2O → β-D-fructofuranose + a fructan in the cytosol. 3.2.1.80-RXN, encoded by (bin_001_contig3_228362_229114_-) or (bin_001_contig3_229111_230070_-).
- chitin + H2O → chitin + N-Acetyl-D-glucosamine in the cytosol. D-Mannitol:NAD+ 2-oxidoreductase, encoded by bin_001_contig14_56209_58419_+.
- ATP + UTP + ammonia → ADP + phosphate + CTP + H+ in the cytosol. UTP:ammonia ligase(ADP-forming), no gene assigned.
- H+ + CTP + H2O → UTP + ammonium in the cytosol. CTP aminohydrolase, encoded by bin_001_contig6_150155_150706_+.
- a PII protein + UTP → a uridylylated PII protein + diphosphate in the cytosol. PII uridylyl-transferase, encoded by (bin_001_contig9_336586_337299_-) or (bin_001_contig9_334496_336703_-).
- NADP+ + H+ + 2 a reduced ferredoxin [iron-sulfur] cluster ⇌ 2 an oxidized ferredoxin [iron-sulfur] cluster + NADPH in the extracellular. NADP+:ferredoxin oxidoreductase, encoded by bin_001_contig4_88979_89890_-.
- an oxidized ferredoxin [iron-sulfur] cluster [extracellular] + e- [cytosol] → a reduced ferredoxin [iron-sulfur] cluster [extracellular]. RXN-15468, no gene assigned.
- a [protein]-L-histidine + ATP → a [protein]-N-phospho-L-histidine + ADP + H+ in the cytosol. 2.7.13.3-RXN, encoded by (bin_001_contig8_326976_328340_-) or (bin_001_contig5_101247_103589_+) or (bin_001_contig3_127926_128825_+) or (bin_001_contig4_63161_65056_-) or (bin_001_contig3_128828_129736_+) or (bin_001_contig5_264642_265790_+).
- a 2'-deoxyribonucleoside + a nucleobase ⇌ a 2'-deoxyribonucleoside + a nucleobase in the cytosol. NUCLEOSIDE-DEOXYRIBOSYLTRANSFERASE-RXN, encoded by bin_001_contig8_47432_48082_-.
- ADP-α-D-glucose + D-glucopyranose 6-phosphate → α,α-trehalose 6-phosphate + ADP + H+ in the cytosol. RXN-761, encoded by bin_001_contig19_64002_65345_+.
- a [protein]-L-histidine + 2,3-diphospho-D-glycerate ⇌ a [protein]-Nπ-phospho-L-histidine + 2/3-phospho-D-glycerate in the cytosol. RXN-15509, no gene assigned.
- a [protein]-Nπ-phospho-L-histidine + 2/3-phospho-D-glycerate ⇌ a [protein]-L-histidine + 2,3-diphospho-D-glycerate in the cytosol. RXN-15512, no gene assigned.
- a [protein]-Nπ-phospho-L-histidine + 2-phospho-D-glycerate ⇌ a [protein]-L-histidine + 2,3-diphospho-D-glycerate in the cytosol. RXN-15510, no gene assigned.
- a [protein]-L-histidine + 2,3-diphospho-D-glycerate ⇌ a [protein]-Nπ-phospho-L-histidine + 3-phospho-D-glycerate in the cytosol. RXN-15511, no gene assigned.
- UDP-α-D-glucose + a glucosylated glycogenin ⇌ a glucosylated glycogenin + UDP in the cytosol. RXN-7668, encoded by bin_001_contig4_17099_17839_+.
- dGDP + an oxidized NrdH glutaredoxin-like protein + H2O ⇌ GDP + a reduced NrdH glutaredoxin-like protein in the cytosol. RXN0-748, encoded by (bin_001_contig22_104941_105960_-) or (bin_001_contig19_59997_61544_-) or (bin_001_contig22_106375_108363_-).
- UDP + a reduced NrdH glutaredoxin-like protein → dUDP + an oxidized NrdH glutaredoxin-like protein + H2O in the cytosol. RXN0-722, encoded by (bin_001_contig22_104941_105960_-) or (bin_001_contig19_59997_61544_-) or (bin_001_contig22_106375_108363_-).
- dADP + an oxidized NrdH glutaredoxin-like protein + H2O ⇌ ADP + a reduced NrdH glutaredoxin-like protein in the cytosol. RXN0-747, encoded by (bin_001_contig22_104941_105960_-) or (bin_001_contig19_59997_61544_-) or (bin_001_contig22_106375_108363_-).
- dCDP + an oxidized NrdH glutaredoxin-like protein + H2O ⇌ CDP + a reduced NrdH glutaredoxin-like protein in the cytosol. RIBONUCLEOSIDE-DIP-REDUCTII-RXN, encoded by (bin_001_contig22_104941_105960_-) or (bin_001_contig19_59997_61544_-) or (bin_001_contig22_106375_108363_-).
- a [DNA]-3'-hydroxyl + H2O → a [DNA]-3'-hydroxyl + a 2'-deoxyribonucleoside 5'-monophosphate in the cytosol. 3.1.11.2-RXN, encoded by (bin_001_contig4_105048_105815_+) or (bin_001_contig8_54417_55265_-).
- D-glucopyranose 6-phosphate + H2O → D-glucopyranose + phosphate in the cytosol. D-Glucose-6-phosphate phosphohydrolase, no gene assigned.
- (S)-lactate + 2 an oxidized c-type cytochrome → pyruvate + 2 a reduced c-type cytochrome + 2 H+ in the cytosol. (S)-lactate:ferricytochrome-c 2-oxidoreductase, encoded by (bin_001_contig3_36220_37371_-) or (bin_001_contig10_47786_48967_+) or (bin_001_contig3_65587_66732_+).
- hydrogen peroxide + 2 a reduced c-type cytochrome + 2 H+ → 2 H2O + 2 an oxidized c-type cytochrome in the cytosol. apocytochrome c peroxidase, encoded by (bin_001_contig2_26_784_-) or (bin_001_contig22_243267_244007_-) or (bin_001_contig2_721_1482_-).
- 4 a reduced plastocyanin [cytosol] + dioxygen [extracellular] + 8 H+ [extracellular] → 4 H+ [cytosol] + 4 an oxidized plastocyanin [cytosol] + 2 H2O [extracellular]. RXN1YI0-22, encoded by bin_001_contig9_323837_325057_+.
- an oxidized plastocyanin + e- → a reduced plastocyanin in the cytosol. RXN-12647, no gene assigned.
- dioxygen [cytosol] + 4 a reduced cytochrome c6 [cytosol] + 8 H+ [cytosol] → 4 H+ [extracellular] + 4 an oxidized cytochrome c6 [cytosol] + 2 H2O [cytosol]. RXN-21237, encoded by bin_001_contig9_323837_325057_+.
- an oxidized cytochrome c6 + e- → a reduced cytochrome c6 in the cytosol. RXN1YI0-19, no gene assigned.
- a phosphorylated phosphoglucomutase + α-D-glucopyranose 1-phosphate ⇌ α-D-glucose 1,6-bisphosphate + a phosphoglucomutase in the cytosol. RXN-16997, no gene assigned.
- α-D-glucose 1,6-bisphosphate + a phosphoglucomutase ⇌ D-glucopyranose 6-phosphate + a phosphorylated phosphoglucomutase in the cytosol. RXN-16998, no gene assigned.
- D-allose + ATP + H2O → D-allose + ADP + phosphate + H+ in the cytosol. D-Allose ABC transport, encoded by (bin_001_contig18_38263_38952_-) or (bin_001_contig8_448050_449300_-) or (bin_001_contig8_447796_448074_-) or (bin_001_contig9_9057_9254_+) or (bin_001_contig9_7658_9025_+) or (bin_001_contig3_232808_233983_-) or (bin_001_contig8_466545_468101_+) or (bin_001_contig18_37421_37579_-) or (bin_001_contig2_47244_48761_+) or (bin_001_contig3_433310_434611_+) or (bin_001_contig2_42470_44017_-) or (bin_001_contig18_37615_38160_-) or (bin_001_contig3_497910_499352_-).
- D-Galf + ATP + H2O → D-Galf + ADP + phosphate + H+ in the cytosol. D-galactofuranose ABC transporter, encoded by (bin_001_contig18_38263_38952_-) or (bin_001_contig8_448050_449300_-) or (bin_001_contig8_447796_448074_-) or (bin_001_contig9_9057_9254_+) or (bin_001_contig9_7658_9025_+) or (bin_001_contig3_232808_233983_-) or (bin_001_contig8_466545_468101_+) or (bin_001_contig18_37421_37579_-) or (bin_001_contig2_47244_48761_+) or (bin_001_contig3_433310_434611_+) or (bin_001_contig2_42470_44017_-) or (bin_001_contig18_37615_38160_-) or (bin_001_contig3_497910_499352_-).
- [a pyruvate, water dikinase]-phosphate + phosphate + H+ ⇌ a pyruvate,water dikinase + diphosphate in the cytosol. RXN-13759, encoded by bin_001_contig18_26608_27453_+.
- a pyruvate,water dikinase + ADP ⇌ [a pyruvate, water dikinase]-phosphate + AMP + H+ in the cytosol. RXN-13758, encoded by bin_001_contig18_26608_27453_+.